Lactobacillus sp. UMNPBX13 (Tjmoutinho/Lactobacillus): Pantothenate and CoA biosynthesis
Organism: Lactobacillus sp. UMNPBX13
11 reactions and 11 genes.
The model file names no subsystems; reactions are grouped by the subsystem or pathway that their identifiers have in BiGG, VMH, KEGG or MetaCyc, so a group may be only a fragment of its pathway.

reaction | equation | compartment | EC | gene rule | PMID
ATP:pantothenate 4'-phosphotransferase | ATP + PAN ⇌ ADP + H+ + 4-phosphopantothenate | cytosol | 2.7.1.33 | 2042034_._3_._peg_._1606 or 2042034_._3_._peg_._1606 | -
(R)-4'-Phosphopantothenate:L-cysteine ligase | CTP + L-Cysteine + 4-phosphopantothenate → PPi + CMP + 2 H+ + (R)-4'-Phosphopantothenoyl-L-cysteine | cytosol | 6.3.2.5 | 2042034_._3_._peg_._2141 | -
ATP:pantothenate 4'-phosphotransferase | ATP + N-Pantothenoylcysteine ⇌ ADP + H+ + (R)-4'-Phosphopantothenoyl-L-cysteine | cytosol | 2.7.1.33 | 2042034_._3_._peg_._1606 | -
N-[(R)-4'-Phosphopantothenoyl]-L-cysteine carboxy-lyase | H+ + (R)-4'-Phosphopantothenoyl-L-cysteine → CO2 + Phosphopantetheine | cytosol | 4.1.1.36 | 2042034_._3_._peg_._2141 and 2042034_._3_._peg_._2141 | -
ATP:pantetheine-4'-phosphate adenylyltransferase | ATP + Phosphopantetheine ⇌ PPi + Dephospho-CoA | cytosol | 2.7.7.3 | 2042034_._3_._peg_._1798 | -
ATP:dephospho-CoA 3'-phosphotransferase | ATP + Dephospho-CoA → ADP + CoA + H+ | cytosol | 2.7.1.24 | 2042034_._3_._peg_._522 | -
ATP:pantothenate 4'-phosphotransferase | ATP + Pantetheine ⇌ ADP + H+ + Phosphopantetheine | cytosol | 2.7.1.33, 2.7.1.34 | 2042034_._3_._peg_._1606 | -
(R)-4'-Phosphopantothenate:L-cysteine ligase | ATP + L-Cysteine + 4-phosphopantothenate → PPi + AMP + 2 H+ + (R)-4'-Phosphopantothenoyl-L-cysteine | cytosol | 6.3.2.5, 6.3.2.51 | 2042034_._3_._peg_._2141 | -
(R)-Pantoate:NADP+ 2-oxidoreductase | NADP + Pantoate ⇌ NADPH + H+ + 2-Dehydropantoate | cytosol | 1.1.1.169 | (2042034_._3_._peg_._1580 or 2042034_._3_._peg_._1581 or 2042034_._3_._peg_._1717 or 2042034_._3_._peg_._1721 or 2042034_._3_._peg_._823 or 2042034_._3_._peg_._824) or (2042034_._3_._peg_._1580 or 2042034_._3_._peg_._1581 or 2042034_._3_._peg_._1717 or 2042034_._3_._peg_._1721 or 2042034_._3_._peg_._823 or 2042034_._3_._peg_._824) | -
5,10-Methylenetetrahydrofolate:3-methyl-2-oxobutanoate hydroxymethyltransferase | H2O + 3-Methyl-2-oxobutanoate + 5-10-Methylenetetrahydrofolate ⇌ Tetrahydrofolate + 2-Dehydropantoate | cytosol | 2.1.2.11 | 2042034_._3_._peg_._975 | -
CoA:apo-[acyl-carrier-protein] pantetheinephosphotransferase | CoA + apo-ACP → Adenosine 3-5-bisphosphate + ACP | cytosol | 2.7.8.-, 2.7.8.7 | - | -